AGORA2 Escherichia coli DEC15B: Fatty acid biosynthesis
Organism: Escherichia coli DEC15B
3 reactions and 2 genes.

1. 3-Hydroxy-OPC4-CoA :NAD+ Oxidoreductase (HOPC4OR)
   3-Hydroxy-OPC4-CoA + NAD+ <-> 3-Oxo-OPC4-CoA + H+ + NADH  (cytosol)
   Genes: BE29_RS11780 or BE29_RS03900

2. 3-Hydroxy-OPC6-CoA:NAD+ Oxidoreductase (HOPC6OR)
   3-Hydroxy-OPC6-CoA + NAD+ <-> 3-Oxo-OPC6-CoA + H+ + NADH  (cytosol)
   Genes: BE29_RS11780 or BE29_RS03900

3. 3-Hydroxy-OPC8-CoA:NAD+ Oxidoreductase (HOPC8OR)
   3-Hydroxy-OPC8-CoA + NAD+ <-> 3-Oxo-OPC8-CoA + H+ + NADH  (cytosol)
   Genes: BE29_RS03900 or BE29_RS11780

Genes: BE29_RS11780, BE29_RS03900